# Cardiolipin Biosynthesis CL(8:0/17:0/19:0/i-19:0) (SMP0224052)

Organism: Homo sapiens
Category: Metabolite Pathway / Metabolic

## Summary
Cardiolipin (CL) is an important component of the inner mitochondrial membrane where it constitutes about 20% of the total lipid composition. It is essential for the optimal function of numerous enzymes that are involved in mitochondrial energy metabolism (Wikipedia). Cardiolipin biosynthesis occurs mainly in the mitochondria, but there also exists an alternative synthesis route for CDP-diacylglycerol that takes place in the endoplasmic reticulum. This second route may supplement this pathway. All membrane-localized enzymes are coloured dark green in the image. First, dihydroxyacetone phosphate (or glycerone phosphate) from glycolysis is used by the cytosolic enzyme glycerol-3-phosphate dehydrogenase [NAD(+)] to synthesize sn-glycerol 3-phosphate. Second, the mitochondrial outer membrane enzyme glycerol-3-phosphate acyltransferase esterifies an acyl-group to the sn-1 position of sn-glycerol 3-phosphate to form 1-acyl-sn-glycerol 3-phosphate (lysophosphatidic acid or LPA). Third, the enzyme 1-acyl-sn-glycerol-3-phosphate acyltransferase converts LPA into phosphatidic acid (PA or 1,2-diacyl-sn-glycerol 3-phosphate) by esterifying an acyl-group to the sn-2 position of the glycerol backbone. PA is then transferred to the inner mitochondrial membrane to continue cardiolipin synthesis. Fourth, magnesium-dependent phosphatidate cytidylyltransferase catalyzes the conversion of PA into CDP-diacylglycerol. Fifth, CDP-diacylglycerol--glycerol-3-phosphate 3-phosphatidyltransferase synthesizes phosphatidylglycerophosphate (PGP). Sixth, phosphatidylglycerophosphatase and protein-tyrosine phosphatase dephosphorylates PGP to form phosphatidylglycerol (PG). Last, cardiolipin synthase catalyzes the synthesis of cardiolipin by transferring a phosphatidyl group from a second CDP-diacylglycerol to PG. It requires a divalent metal cation cofactor.

## References
PMID 16678169, PMID 21173190, PMID 22409430, PMID 18238778, PMID 16460752, PMID 24549054, PMID 7772607, PMID 14702039, PMID 17974005